61647.65 (emmamglass/ProbioticsAndWomensHealth): Glyoxylate and dicarboxylate metabolism
Organism: Pluralibacter gergoviae
12 reactions and 34 genes.
The model file names no subsystems; reactions are grouped by the subsystem or pathway that their identifiers have in BiGG, VMH, KEGG or MetaCyc, so a group may be only a fragment of its pathway.
Gene identifiers with a prefix, such as pant:PSNIH1_15605, appear to be sequence matches in KEGG and can belong to other species.

reaction | equation | compartment | EC | gene rule | PMID
Formyltetrahydrofolate Hydrolase | H2O + 10-Formyltetrahydrofolate <-> Formate + H+ + Tetrahydrofolate | cytosol | 3.5.1.10 | pant:PSNIH1_15605 or pge:LG71_15095 | -
Nad+ Oxidoreductase | NAD + Formate -> NADH + CO2 | cytosol | 1.17.1.9, 1.2.1.2 | acx:Achr_37940 or sgoe:A8O29_022210 or smar:SM39_4403 or llp:GH975_07620 or tos:Theos_1375 or pge:LG71_04515 or pge:LG71_04520 or pfq:QQ39_17330 or boi:BLM15_12070 or atu:Atu1548 | -
Aminomethyltransferase | NAD + Glycine + Tetrahydrofolate <-> NADH + CO2 + NH3 + 5-10-Methylenetetrahydrofolate | cytosol | 1.4.4.2, 1.8.1.4, 2.1.2.10 | pge:LG71_08775 or pge:LG71_08780 or pge:LG71_08785 or pge:LG71_24490 or msd:MYSTI_06963 | -
CAT | 2 H2O2 -> 2 H2O + O2 | cytosol | 1.11.1.21, 1.11.1.6 | pge:LG71_18360 | -
Hydroxypyruvate Aldose-Ketose-Isomerase | Hydroxypyruvate <-> Tartronate semialdehyde | cytosol | 5.3.1.22 | jas:FJQ89_26730 or kva:Kvar_1114 | -
Oxalate Decarboxylase | Oxalate + H+ -> CO2 + Formate | cytosol | 4.1.1.2 | pge:LG71_10540 | -
Phosphoglycolate Phosphatase, Glyoxysomal | 2-Phosphoglycolate + H2O -> Phosphate + Glycolate | cytosol | 3.1.3.18 | gbi:PG2T_11870 or bme:BMEI1446 or pge:LG71_02860 | -
Glyoxylate Reductase (Nadp+) | Glycolate + NADP <-> NADPH + Glyoxalate + H+ | cytosol | 1.1.1.26, 1.1.1.79 | pge:LG71_05195 or pge:LG71_19155 or pge:LG71_02015 | -
ICL | D-threo-Isocitric acid <-> Succinate + Glyoxalate | cytosol | 4.1.3.1 | pge:LG71_05305 | -
2-Keto-4-Hydroxyglutaric Aldolase | 4-Hydroxy-2-oxoglutarate <-> Pyruvate + Glyoxalate | cytosol | 4.1.3.16, 4.1.3.42 | pge:LG71_14520 | -
(S)-2-Hydroxy-Acid Oxidase | O2 + Glycolate -> H2O2 + Glyoxalate | cytosol | 1.1.3.15 | sus:Acid_0452 or asoc:CB4_01569 or asul:DFR86_04165 or pef:A7E78_09605 | -
(3R)-3-Hydroxybutanoyl-CoA hydro-lyase | (R)-3-Hydroxybutanoyl-CoA <-> H2O + Crotonyl-CoA | cytosol | 4.2.1.55 | hmc:HYPMC_4041 | -